Pathway: Metabolic pathways - Acanthisitta chloris (rifleman) (part 1 of 12)
KEGG pathway achl01100
Organism: Acanthisitta chloris (rifleman) (Eukaryotes > Animals > Birds > Passeriformes)
Projected from a reference pathway through KEGG orthologs, so not all of it need apply to this organism.
Class: Pathway map

## Fatty acid biosynthesis, elongation (module M00083, complete in this genome)
1) Acetyl-[acyl-carrier protein] + Malonyl-[acyl-carrier protein] <=> Acetoacetyl-[acp]. Acetyl-[acyl-carrier protein] + Malonyl-[acyl-carrier protein] <=> Acetoacetyl-[acp] + CO2 + Acyl-carrier protein (R04355, EC 2.3.1.179, 2.3.1.85). Catalysed by fatty acid synthase, animal type: FASN (103808177); 3-oxoacyl-[acyl-carrier-protein] synthase II: OXSM (103801044).
2) Acetoacetyl-[acp] <=> (3R)-3-Hydroxybutanoyl-[acyl-carrier protein]. (3R)-3-Hydroxybutanoyl-[acyl-carrier protein] + NADP+ <=> Acetoacetyl-[acp] + NADPH + H+ (R04533, EC 2.3.1.85, 1.1.1.-). Catalysed by fatty acid synthase, animal type: FASN; carbonyl reductase 4 / 3-oxoacyl-[acyl-carrier protein] reductase beta subunit: CBR4 (103807003).
3) (3R)-3-Hydroxybutanoyl-[acyl-carrier protein] <=> But-2-enoyl-[acyl-carrier protein]. (3R)-3-Hydroxybutanoyl-[acyl-carrier protein] <=> But-2-enoyl-[acyl-carrier protein] + H2O (R04428, EC 2.3.1.85). Catalysed by fatty acid synthase, animal type: FASN.
4) But-2-enoyl-[acyl-carrier protein] <=> Butyryl-[acp]. Butyryl-[acp] + NADP+ <=> But-2-enoyl-[acyl-carrier protein] + NADPH + H+ (R04430, EC 2.3.1.85, 1.3.1.-). Catalysed by fatty acid synthase, animal type: FASN; mitochondrial enoyl-[acyl-carrier protein] reductase / trans-2-enoyl-CoA reductase: MECR (103797397).
5) Butyryl-[acp] + Malonyl-[acyl-carrier protein] <=> 3-Oxohexanoyl-[acp]. Butyryl-[acp] + Malonyl-[acyl-carrier protein] <=> 3-Oxohexanoyl-[acp] + CO2 + Acyl-carrier protein (R04952, EC 2.3.1.179, 2.3.1.85). Catalysed by fatty acid synthase, animal type: FASN; 3-oxoacyl-[acyl-carrier-protein] synthase II: OXSM.
6) 3-Oxohexanoyl-[acp] <=> (3R)-3-Hydroxyhexanoyl-[acyl-carrier protein]. (3R)-3-Hydroxyhexanoyl-[acyl-carrier protein] + NADP+ <=> 3-Oxohexanoyl-[acp] + NADPH + H+ (R04953, EC 2.3.1.85, 1.1.1.-). Catalysed by fatty acid synthase, animal type: FASN; carbonyl reductase 4 / 3-oxoacyl-[acyl-carrier protein] reductase beta subunit: CBR4.
7) (3R)-3-Hydroxyhexanoyl-[acyl-carrier protein] <=> trans-Hex-2-enoyl-[acp]. (3R)-3-Hydroxyhexanoyl-[acyl-carrier protein] <=> trans-Hex-2-enoyl-[acp] + H2O (R04954, EC 2.3.1.85). Catalysed by fatty acid synthase, animal type: FASN.
8) trans-Hex-2-enoyl-[acp] <=> Hexanoyl-[acp]. Hexanoyl-[acp] + NADP+ <=> trans-Hex-2-enoyl-[acp] + NADPH + H+ (R04956, EC 2.3.1.85, 1.3.1.-). Catalysed by fatty acid synthase, animal type: FASN; mitochondrial enoyl-[acyl-carrier protein] reductase / trans-2-enoyl-CoA reductase: MECR.
9) Hexanoyl-[acp] + Malonyl-[acyl-carrier protein] <=> 3-Oxooctanoyl-[acp]. Hexanoyl-[acp] + Malonyl-[acyl-carrier protein] <=> 3-Oxooctanoyl-[acp] + CO2 + Acyl-carrier protein (R04957, EC 2.3.1.179, 2.3.1.85). Catalysed by fatty acid synthase, animal type: FASN; 3-oxoacyl-[acyl-carrier-protein] synthase II: OXSM.
10) 3-Oxooctanoyl-[acp] <=> (3R)-3-Hydroxyoctanoyl-[acyl-carrier protein]. (3R)-3-Hydroxyoctanoyl-[acyl-carrier protein] + NADP+ <=> 3-Oxooctanoyl-[acp] + NADPH + H+ (R04536, EC 2.3.1.85, 1.1.1.-). Catalysed by fatty acid synthase, animal type: FASN; carbonyl reductase 4 / 3-oxoacyl-[acyl-carrier protein] reductase beta subunit: CBR4.
11) (3R)-3-Hydroxyoctanoyl-[acyl-carrier protein] <=> trans-Oct-2-enoyl-[acp]. (3R)-3-Hydroxyoctanoyl-[acyl-carrier protein] <=> trans-Oct-2-enoyl-[acp] + H2O (R04537, EC 2.3.1.85). Catalysed by fatty acid synthase, animal type: FASN.
12) trans-Oct-2-enoyl-[acp] <=> Octanoyl-[acp]. Octanoyl-[acp] + NADP+ <=> trans-Oct-2-enoyl-[acp] + NADPH + H+ (R04959, EC 2.3.1.85, 1.3.1.-). Catalysed by fatty acid synthase, animal type: FASN; mitochondrial enoyl-[acyl-carrier protein] reductase / trans-2-enoyl-CoA reductase: MECR.
13) Octanoyl-[acp] + Malonyl-[acyl-carrier protein] <=> 3-Oxodecanoyl-[acp]. Octanoyl-[acp] + Malonyl-[acyl-carrier protein] <=> 3-Oxodecanoyl-[acp] + CO2 + Acyl-carrier protein (R04960, EC 2.3.1.179, 2.3.1.85). Catalysed by fatty acid synthase, animal type: FASN; 3-oxoacyl-[acyl-carrier-protein] synthase II: OXSM.
14) 3-Oxodecanoyl-[acp] <=> (3R)-3-Hydroxydecanoyl-[acyl-carrier protein]. (3R)-3-Hydroxydecanoyl-[acyl-carrier protein] + NADP+ <=> 3-Oxodecanoyl-[acp] + NADPH (R04534, EC 2.3.1.85, 1.1.1.-). Catalysed by fatty acid synthase, animal type: FASN; carbonyl reductase 4 / 3-oxoacyl-[acyl-carrier protein] reductase beta subunit: CBR4.
15) (3R)-3-Hydroxydecanoyl-[acyl-carrier protein] <=> trans-Dec-2-enoyl-[acp]. (3R)-3-Hydroxydecanoyl-[acyl-carrier protein] <=> trans-Dec-2-enoyl-[acp] + H2O (R04535, EC 2.3.1.85). Catalysed by fatty acid synthase, animal type: FASN.
16) trans-Dec-2-enoyl-[acp] <=> Decanoyl-[acp]. Decanoyl-[acp] + NADP+ <=> trans-Dec-2-enoyl-[acp] + NADPH + H+ (R04962, EC 2.3.1.85, 1.3.1.-). Catalysed by fatty acid synthase, animal type: FASN; mitochondrial enoyl-[acyl-carrier protein] reductase / trans-2-enoyl-CoA reductase: MECR.
17) Decanoyl-[acp] + Malonyl-[acyl-carrier protein] <=> 3-Oxododecanoyl-[acp]. Decanoyl-[acp] + Malonyl-[acyl-carrier protein] <=> 3-Oxododecanoyl-[acp] + CO2 + Acyl-carrier protein (R04963, EC 2.3.1.179, 2.3.1.85). Catalysed by fatty acid synthase, animal type: FASN; 3-oxoacyl-[acyl-carrier-protein] synthase II: OXSM.
18) 3-Oxododecanoyl-[acp] <=> (3R)-3-Hydroxydodecanoyl-[acyl-carrier protein]. (3R)-3-Hydroxydodecanoyl-[acyl-carrier protein] + NADP+ <=> 3-Oxododecanoyl-[acp] + NADPH + H+ (R04964, EC 2.3.1.85, 1.1.1.-). Catalysed by fatty acid synthase, animal type: FASN; carbonyl reductase 4 / 3-oxoacyl-[acyl-carrier protein] reductase beta subunit: CBR4.
19) (3R)-3-Hydroxydodecanoyl-[acyl-carrier protein] <=> trans-Dodec-2-enoyl-[acp]. (3R)-3-Hydroxydodecanoyl-[acyl-carrier protein] <=> trans-Dodec-2-enoyl-[acp] + H2O (R04965, EC 2.3.1.85). Catalysed by fatty acid synthase, animal type: FASN.
20) trans-Dodec-2-enoyl-[acp] <=> Dodecanoyl-[acyl-carrier protein]. Dodecanoyl-[acyl-carrier protein] + NADP+ <=> trans-Dodec-2-enoyl-[acp] + NADPH + H+ (R04725, EC 2.3.1.85, 1.3.1.-). Catalysed by fatty acid synthase, animal type: FASN; mitochondrial enoyl-[acyl-carrier protein] reductase / trans-2-enoyl-CoA reductase: MECR.
21) Dodecanoyl-[acyl-carrier protein] + Malonyl-[acyl-carrier protein] <=> 3-Oxotetradecanoyl-[acp]. Dodecanoyl-[acyl-carrier protein] + Malonyl-[acyl-carrier protein] <=> 3-Oxotetradecanoyl-[acp] + CO2 + Acyl-carrier protein (R04726, EC 2.3.1.179, 2.3.1.85). Catalysed by fatty acid synthase, animal type: FASN; 3-oxoacyl-[acyl-carrier-protein] synthase II: OXSM.
22) 3-Oxotetradecanoyl-[acp] <=> (3R)-3-Hydroxytetradecanoyl-[acyl-carrier protein]. (3R)-3-Hydroxytetradecanoyl-[acyl-carrier protein] + NADP+ <=> 3-Oxotetradecanoyl-[acp] + NADPH + H+ (R04566, EC 2.3.1.85, 1.1.1.-). Catalysed by fatty acid synthase, animal type: FASN; carbonyl reductase 4 / 3-oxoacyl-[acyl-carrier protein] reductase beta subunit: CBR4.
23) (3R)-3-Hydroxytetradecanoyl-[acyl-carrier protein] <=> trans-Tetradec-2-enoyl-[acp]. (3R)-3-Hydroxytetradecanoyl-[acyl-carrier protein] <=> trans-Tetradec-2-enoyl-[acp] + H2O (R04568, EC 2.3.1.85). Catalysed by fatty acid synthase, animal type: FASN.
24) trans-Tetradec-2-enoyl-[acp] <=> Tetradecanoyl-[acp]. Tetradecanoyl-[acp] + NADP+ <=> trans-Tetradec-2-enoyl-[acp] + NADPH + H+ (R04967, EC 2.3.1.85, 1.3.1.-). Catalysed by fatty acid synthase, animal type: FASN; mitochondrial enoyl-[acyl-carrier protein] reductase / trans-2-enoyl-CoA reductase: MECR.
25) Tetradecanoyl-[acp] + Malonyl-[acyl-carrier protein] <=> 3-Oxohexadecanoyl-[acp]. Tetradecanoyl-[acp] + Malonyl-[acyl-carrier protein] <=> 3-Oxohexadecanoyl-[acp] + CO2 + Acyl-carrier protein (R04968, EC 2.3.1.179, 2.3.1.85). Catalysed by fatty acid synthase, animal type: FASN; 3-oxoacyl-[acyl-carrier-protein] synthase II: OXSM.
26) 3-Oxohexadecanoyl-[acp] <=> (3R)-3-Hydroxypalmitoyl-[acyl-carrier protein]. (3R)-3-Hydroxypalmitoyl-[acyl-carrier protein] + NADP+ <=> 3-Oxohexadecanoyl-[acp] + NADPH + H+ (R04543, EC 2.3.1.85, 1.1.1.-). Catalysed by fatty acid synthase, animal type: FASN; carbonyl reductase 4 / 3-oxoacyl-[acyl-carrier protein] reductase beta subunit: CBR4.
27) (3R)-3-Hydroxypalmitoyl-[acyl-carrier protein] <=> trans-Hexadec-2-enoyl-[acp]. (3R)-3-Hydroxypalmitoyl-[acyl-carrier protein] <=> trans-Hexadec-2-enoyl-[acp] + H2O (R04544, EC 2.3.1.85). Catalysed by fatty acid synthase, animal type: FASN.
28) trans-Hexadec-2-enoyl-[acp] <=> Hexadecanoyl-[acp]. Hexadecanoyl-[acp] + NADP+ <=> trans-Hexadec-2-enoyl-[acp] + NADPH + H+ (R04970, EC 2.3.1.85, 1.3.1.-). Catalysed by fatty acid synthase, animal type: FASN; mitochondrial enoyl-[acyl-carrier protein] reductase / trans-2-enoyl-CoA reductase: MECR.

## beta-Oxidation (module M00087, complete in this genome)
1) Palmitoyl-CoA <=> trans-Hexadec-2-enoyl-CoA. Palmitoyl-CoA + FAD <=> trans-Hexadec-2-enoyl-CoA + FADH2 (R01279, EC 1.3.3.6, 1.3.8.7, 1.3.8.8). Catalysed by acyl-CoA oxidase: ACOX3 (103798503), ACOX1 (103808449); acyl-CoA dehydrogenase: ACADM (103804802); long-chain-acyl-CoA dehydrogenase: ACADL (103797969).
2) trans-Hexadec-2-enoyl-CoA <=> (S)-3-Hydroxyhexadecanoyl-CoA. (S)-3-Hydroxyhexadecanoyl-CoA <=> trans-Hexadec-2-enoyl-CoA + H2O (R04738, EC 4.2.1.17). Catalysed by enoyl-CoA hydratase: ECHS1 (103809630); enoyl-CoA hydratase / 3-hydroxyacyl-CoA dehydrogenase / 3,2-trans-enoyl-CoA isomerase: EHHADH (103804661); enoyl-CoA hydratase / long-chain 3-hydroxyacyl-CoA dehydrogenase: HADHA (103811379).
3) (S)-3-Hydroxyhexadecanoyl-CoA <=> 3-Oxopalmitoyl-CoA. (S)-3-Hydroxyhexadecanoyl-CoA + NAD+ <=> 3-Oxopalmitoyl-CoA + NADH + H+ (R04737, EC 1.1.1.211, 1.1.1.35). Catalysed by 3-hydroxyacyl-CoA dehydrogenase: HADH (103808311); enoyl-CoA hydratase / 3-hydroxyacyl-CoA dehydrogenase / 3,2-trans-enoyl-CoA isomerase: EHHADH; enoyl-CoA hydratase / long-chain 3-hydroxyacyl-CoA dehydrogenase: HADHA.
4) 3-Oxopalmitoyl-CoA <=> Tetradecanoyl-CoA + Acetyl-CoA. Tetradecanoyl-CoA + Acetyl-CoA <=> CoA + 3-Oxopalmitoyl-CoA (R03991, EC 2.3.1.16). Catalysed by acetyl-CoA acyltransferase 2: ACAA2 (103802382); acetyl-CoA acyltransferase: HADHB (103805354); acetyl-CoA acyltransferase 1: ACAA1 (103807400).
5) Tetradecanoyl-CoA <=> trans-Tetradec-2-enoyl-CoA. Tetradecanoyl-CoA + FAD <=> trans-Tetradec-2-enoyl-CoA + FADH2 (R03990, EC 1.3.3.6, 1.3.8.7, 1.3.8.8). Catalysed by acyl-CoA oxidase: ACOX3, ACOX1; acyl-CoA dehydrogenase: ACADM; long-chain-acyl-CoA dehydrogenase: ACADL.
6) trans-Tetradec-2-enoyl-CoA <=> (S)-3-Hydroxytetradecanoyl-CoA. (S)-3-Hydroxytetradecanoyl-CoA <=> trans-Tetradec-2-enoyl-CoA + H2O (R04740, EC 4.2.1.17). Catalysed by enoyl-CoA hydratase: ECHS1; enoyl-CoA hydratase / 3-hydroxyacyl-CoA dehydrogenase / 3,2-trans-enoyl-CoA isomerase: EHHADH; enoyl-CoA hydratase / long-chain 3-hydroxyacyl-CoA dehydrogenase: HADHA.
7) (S)-3-Hydroxytetradecanoyl-CoA <=> 3-Oxotetradecanoyl-CoA. (S)-3-Hydroxytetradecanoyl-CoA + NAD+ <=> 3-Oxotetradecanoyl-CoA + NADH (R04739, EC 1.1.1.211, 1.1.1.35). Catalysed by 3-hydroxyacyl-CoA dehydrogenase: HADH; enoyl-CoA hydratase / 3-hydroxyacyl-CoA dehydrogenase / 3,2-trans-enoyl-CoA isomerase: EHHADH; enoyl-CoA hydratase / long-chain 3-hydroxyacyl-CoA dehydrogenase: HADHA.
8) 3-Oxotetradecanoyl-CoA <=> Lauroyl-CoA + Acetyl-CoA. Lauroyl-CoA + Acetyl-CoA <=> CoA + 3-Oxotetradecanoyl-CoA (R03858, EC 2.3.1.16). Catalysed by acetyl-CoA acyltransferase 2: ACAA2; acetyl-CoA acyltransferase: HADHB; acetyl-CoA acyltransferase 1: ACAA1.
9) Lauroyl-CoA <=> 2-trans-Dodecenoyl-CoA. Lauroyl-CoA + FAD <=> 2-trans-Dodecenoyl-CoA + FADH2 (R03857, EC 1.3.3.6, 1.3.8.7, 1.3.8.8). Catalysed by acyl-CoA oxidase: ACOX3, ACOX1; acyl-CoA dehydrogenase: ACADM; long-chain-acyl-CoA dehydrogenase: ACADL.
10) 2-trans-Dodecenoyl-CoA <=> (S)-3-Hydroxydodecanoyl-CoA. (S)-3-Hydroxydodecanoyl-CoA <=> 2-trans-Dodecenoyl-CoA + H2O (R04170, EC 4.2.1.17). Catalysed by enoyl-CoA hydratase: ECHS1; enoyl-CoA hydratase / 3-hydroxyacyl-CoA dehydrogenase / 3,2-trans-enoyl-CoA isomerase: EHHADH; enoyl-CoA hydratase / long-chain 3-hydroxyacyl-CoA dehydrogenase: HADHA.
11) (S)-3-Hydroxydodecanoyl-CoA <=> 3-Oxododecanoyl-CoA. (S)-3-Hydroxydodecanoyl-CoA + NAD+ <=> 3-Oxododecanoyl-CoA + NADH + H+ (R04741, EC 1.1.1.211, 1.1.1.35). Catalysed by 3-hydroxyacyl-CoA dehydrogenase: HADH; enoyl-CoA hydratase / 3-hydroxyacyl-CoA dehydrogenase / 3,2-trans-enoyl-CoA isomerase: EHHADH; enoyl-CoA hydratase / long-chain 3-hydroxyacyl-CoA dehydrogenase: HADHA.
12) 3-Oxododecanoyl-CoA <=> Decanoyl-CoA + Acetyl-CoA. Decanoyl-CoA + Acetyl-CoA <=> CoA + 3-Oxododecanoyl-CoA (R04742, EC 2.3.1.16). Catalysed by acetyl-CoA acyltransferase 2: ACAA2; acetyl-CoA acyltransferase: HADHB; acetyl-CoA acyltransferase 1: ACAA1.
13) Decanoyl-CoA <=> trans-Dec-2-enoyl-CoA. Decanoyl-CoA + FAD <=> trans-Dec-2-enoyl-CoA + FADH2 (R04754, EC 1.3.3.6, 1.3.8.7, 1.3.8.8). Catalysed by acyl-CoA oxidase: ACOX3, ACOX1; acyl-CoA dehydrogenase: ACADM; long-chain-acyl-CoA dehydrogenase: ACADL.
14) trans-Dec-2-enoyl-CoA <=> (S)-Hydroxydecanoyl-CoA. (S)-Hydroxydecanoyl-CoA <=> trans-Dec-2-enoyl-CoA + H2O (R04744, EC 4.2.1.17). Catalysed by enoyl-CoA hydratase: ECHS1; enoyl-CoA hydratase / 3-hydroxyacyl-CoA dehydrogenase / 3,2-trans-enoyl-CoA isomerase: EHHADH; enoyl-CoA hydratase / long-chain 3-hydroxyacyl-CoA dehydrogenase: HADHA.
15) (S)-Hydroxydecanoyl-CoA <=> 3-Oxodecanoyl-CoA. (S)-Hydroxydecanoyl-CoA + NAD+ <=> 3-Oxodecanoyl-CoA + NADH + H+ (R04743, EC 1.1.1.211, 1.1.1.35). Catalysed by 3-hydroxyacyl-CoA dehydrogenase: HADH; enoyl-CoA hydratase / 3-hydroxyacyl-CoA dehydrogenase / 3,2-trans-enoyl-CoA isomerase: EHHADH; enoyl-CoA hydratase / long-chain 3-hydroxyacyl-CoA dehydrogenase: HADHA.
16) 3-Oxodecanoyl-CoA <=> Octanoyl-CoA + Acetyl-CoA. Octanoyl-CoA + Acetyl-CoA <=> CoA + 3-Oxodecanoyl-CoA (R03778, EC 2.3.1.16). Catalysed by acetyl-CoA acyltransferase 2: ACAA2; acetyl-CoA acyltransferase: HADHB; acetyl-CoA acyltransferase 1: ACAA1.
17) Octanoyl-CoA <=> trans-Oct-2-enoyl-CoA. Octanoyl-CoA + FAD <=> trans-Oct-2-enoyl-CoA + FADH2 (R03777, EC 1.3.3.6, 1.3.8.7, 1.3.8.8). Catalysed by acyl-CoA oxidase: ACOX3, ACOX1; acyl-CoA dehydrogenase: ACADM; long-chain-acyl-CoA dehydrogenase: ACADL.
18) trans-Oct-2-enoyl-CoA <=> (S)-3-Hydroxyoctanoyl-CoA. (S)-3-Hydroxyoctanoyl-CoA <=> trans-Oct-2-enoyl-CoA + H2O (R04746, EC 4.2.1.17). Catalysed by enoyl-CoA hydratase: ECHS1; enoyl-CoA hydratase / 3-hydroxyacyl-CoA dehydrogenase / 3,2-trans-enoyl-CoA isomerase: EHHADH; enoyl-CoA hydratase / long-chain 3-hydroxyacyl-CoA dehydrogenase: HADHA.
19) (S)-3-Hydroxyoctanoyl-CoA <=> 3-Oxooctanoyl-CoA. (S)-3-Hydroxyoctanoyl-CoA + NAD+ <=> 3-Oxooctanoyl-CoA + NADH + H+ (R04745, EC 1.1.1.211, 1.1.1.35). Catalysed by 3-hydroxyacyl-CoA dehydrogenase: HADH; enoyl-CoA hydratase / 3-hydroxyacyl-CoA dehydrogenase / 3,2-trans-enoyl-CoA isomerase: EHHADH; enoyl-CoA hydratase / long-chain 3-hydroxyacyl-CoA dehydrogenase: HADHA.
20) 3-Oxooctanoyl-CoA <=> Hexanoyl-CoA + Acetyl-CoA. Hexanoyl-CoA + Acetyl-CoA <=> CoA + 3-Oxooctanoyl-CoA (R04747, EC 2.3.1.16). Catalysed by acetyl-CoA acyltransferase 2: ACAA2; acetyl-CoA acyltransferase: HADHB; acetyl-CoA acyltransferase 1: ACAA1.
21) Hexanoyl-CoA <=> trans-Hex-2-enoyl-CoA. Hexanoyl-CoA + FAD <=> trans-Hex-2-enoyl-CoA + FADH2 (R04751, EC 1.3.3.6, 1.3.8.1, 1.3.8.5, 1.3.8.7, 1.3.8.8). Catalysed by acyl-CoA oxidase: ACOX3, ACOX1; butyryl-CoA dehydrogenase: ACADS (103807704); acyl-CoA dehydrogenase: ACADM; long-chain-acyl-CoA dehydrogenase: ACADL; short-chain 2-methylacyl-CoA dehydrogenase: ACADSB (103807993).
22) trans-Hex-2-enoyl-CoA <=> (S)-Hydroxyhexanoyl-CoA. (S)-Hydroxyhexanoyl-CoA <=> trans-Hex-2-enoyl-CoA + H2O (R04749, EC 4.2.1.17). Catalysed by enoyl-CoA hydratase: ECHS1; enoyl-CoA hydratase / 3-hydroxyacyl-CoA dehydrogenase / 3,2-trans-enoyl-CoA isomerase: EHHADH; enoyl-CoA hydratase / long-chain 3-hydroxyacyl-CoA dehydrogenase: HADHA.
23) (S)-Hydroxyhexanoyl-CoA <=> 3-Oxohexanoyl-CoA. (S)-Hydroxyhexanoyl-CoA + NAD+ <=> 3-Oxohexanoyl-CoA + NADH + H+ (R04748, EC 1.1.1.211, 1.1.1.35). Catalysed by 3-hydroxyacyl-CoA dehydrogenase: HADH; enoyl-CoA hydratase / 3-hydroxyacyl-CoA dehydrogenase / 3,2-trans-enoyl-CoA isomerase: EHHADH; enoyl-CoA hydratase / long-chain 3-hydroxyacyl-CoA dehydrogenase: HADHA.
24) 3-Oxohexanoyl-CoA <=> Butanoyl-CoA + Acetyl-CoA. Acetyl-CoA + Butanoyl-CoA <=> CoA + 3-Oxohexanoyl-CoA (R01177, EC 2.3.1.16, 2.3.1.9). Catalysed by acetyl-CoA C-acetyltransferase: ACAT1 (103797196), ACAT2 (103808966); acetyl-CoA acyltransferase 2: ACAA2; acetyl-CoA acyltransferase: HADHB; acetyl-CoA acyltransferase 1: ACAA1.
25) Butanoyl-CoA <=> Crotonoyl-CoA. Butanoyl-CoA + FAD <=> FADH2 + Crotonoyl-CoA (R01175, EC 1.3.3.6, 1.3.8.1, 1.3.8.7). Catalysed by acyl-CoA oxidase: ACOX3, ACOX1; butyryl-CoA dehydrogenase: ACADS; acyl-CoA dehydrogenase: ACADM; short-chain 2-methylacyl-CoA dehydrogenase: ACADSB.
26) Crotonoyl-CoA <=> (S)-3-Hydroxybutanoyl-CoA. (S)-3-Hydroxybutanoyl-CoA <=> Crotonoyl-CoA + H2O (R03026, EC 4.2.1.17). Catalysed by enoyl-CoA hydratase: ECHS1; enoyl-CoA hydratase / 3-hydroxyacyl-CoA dehydrogenase / 3,2-trans-enoyl-CoA isomerase: EHHADH; enoyl-CoA hydratase / long-chain 3-hydroxyacyl-CoA dehydrogenase: HADHA.
27) (S)-3-Hydroxybutanoyl-CoA <=> Acetoacetyl-CoA. (S)-3-Hydroxybutanoyl-CoA + NAD+ <=> Acetoacetyl-CoA + NADH + H+ (R01975, EC 1.1.1.35). Catalysed by 3-hydroxyacyl-CoA dehydrogenase: HADH; enoyl-CoA hydratase / 3-hydroxyacyl-CoA dehydrogenase / 3,2-trans-enoyl-CoA isomerase: EHHADH.
28) Acetoacetyl-CoA <=> Acetyl-CoA. 2 Acetyl-CoA <=> CoA + Acetoacetyl-CoA (R00238, EC 2.3.1.16, 2.3.1.9). Catalysed by acetyl-CoA C-acetyltransferase: ACAT1, ACAT2; acetyl-CoA acyltransferase 2: ACAA2; acetyl-CoA acyltransferase: HADHB; acetyl-CoA acyltransferase 1: ACAA1.

## Fatty acid elongation in mitochondria (module M00085, complete in this genome)
1) Acyl-CoA + Acetyl-CoA => 3-Oxoacyl-CoA. Acyl-CoA + Acetyl-CoA <=> CoA + 3-Oxoacyl-CoA (R00391, EC 2.3.1.16). Catalysed by acetyl-CoA acyltransferase 2: ACAA2; acetyl-CoA acyltransferase: HADHB.
2) 3-Oxoacyl-CoA => (3S)-3-Hydroxyacyl-CoA. (3S)-3-Hydroxyacyl-CoA + NAD+ <=> 3-Oxoacyl-CoA + NADH + H+ (R01778, EC 1.1.1.211, 1.1.1.35). Catalysed by 3-hydroxyacyl-CoA dehydrogenase: HADH; enoyl-CoA hydratase / long-chain 3-hydroxyacyl-CoA dehydrogenase: HADHA.
3) (3S)-3-Hydroxyacyl-CoA => trans-2,3-Dehydroacyl-CoA. (3S)-3-Hydroxyacyl-CoA <=> trans-2,3-Dehydroacyl-CoA + H2O (R02685, EC 4.2.1.17). Catalysed by enoyl-CoA hydratase: ECHS1; enoyl-CoA hydratase / long-chain 3-hydroxyacyl-CoA dehydrogenase: HADHA.
4) trans-2,3-Dehydroacyl-CoA => Acyl-CoA. Acyl-CoA + NADP+ <=> trans-2,3-Dehydroacyl-CoA + NADPH + H+ (R07162, EC 1.3.1.38). Catalysed by mitochondrial enoyl-[acyl-carrier protein] reductase / trans-2-enoyl-CoA reductase: MECR.
5) From the substrate of step 1: Butanoyl-CoA + Acetyl-CoA <=> 3-Oxohexanoyl-CoA. Reaction R01177 (ACAT1, ACAT2, ACAA2, HADHB, ACAA1), as in step 24 of module M00087.
6) 3-Oxohexanoyl-CoA <=> (S)-Hydroxyhexanoyl-CoA. Reaction R04748 (HADH, EHHADH, HADHA), as in step 23 of module M00087.
7) (S)-Hydroxyhexanoyl-CoA <=> trans-Hex-2-enoyl-CoA. Reaction R04749 (ECHS1, EHHADH, HADHA), as in step 22 of module M00087.
8) trans-Hex-2-enoyl-CoA <=> Hexanoyl-CoA. trans-Hex-2-enoyl-CoA + NADPH + H+ <=> Hexanoyl-CoA + NADP+ (R06985, EC 1.3.1.38). Catalysed by mitochondrial enoyl-[acyl-carrier protein] reductase / trans-2-enoyl-CoA reductase: MECR.
9) Hexanoyl-CoA + Acetyl-CoA <=> 3-Oxooctanoyl-CoA. Reaction R04747 (ACAA2, HADHB, ACAA1), as in step 20 of module M00087.
10) 3-Oxooctanoyl-CoA <=> (S)-3-Hydroxyoctanoyl-CoA. Reaction R04745 (HADH, EHHADH, HADHA), as in step 19 of module M00087.
11) (S)-3-Hydroxyoctanoyl-CoA <=> trans-Oct-2-enoyl-CoA. Reaction R04746 (ECHS1, EHHADH, HADHA), as in step 18 of module M00087.
12) trans-Oct-2-enoyl-CoA <=> Octanoyl-CoA. Octanoyl-CoA + NADP+ <=> trans-Oct-2-enoyl-CoA + NADPH + H+ (R03776, EC 1.3.1.38). Catalysed by mitochondrial enoyl-[acyl-carrier protein] reductase / trans-2-enoyl-CoA reductase: MECR.
13) Octanoyl-CoA + Acetyl-CoA <=> 3-Oxodecanoyl-CoA. Reaction R03778 (ACAA2, HADHB, ACAA1), as in step 16 of module M00087.
14) 3-Oxodecanoyl-CoA <=> (S)-Hydroxydecanoyl-CoA. Reaction R04743 (HADH, EHHADH, HADHA), as in step 15 of module M00087.
15) (S)-Hydroxydecanoyl-CoA <=> trans-Dec-2-enoyl-CoA. Reaction R04744 (ECHS1, EHHADH, HADHA), as in step 14 of module M00087.
16) trans-Dec-2-enoyl-CoA <=> Decanoyl-CoA. Decanoyl-CoA + NADP+ <=> trans-Dec-2-enoyl-CoA + NADPH + H+ (R04753, EC 1.3.1.38). Catalysed by mitochondrial enoyl-[acyl-carrier protein] reductase / trans-2-enoyl-CoA reductase: MECR.
17) Decanoyl-CoA + Acetyl-CoA <=> 3-Oxododecanoyl-CoA. Reaction R04742 (ACAA2, HADHB, ACAA1), as in step 12 of module M00087.
18) 3-Oxododecanoyl-CoA <=> (S)-3-Hydroxydodecanoyl-CoA. Reaction R04741 (HADH, EHHADH, HADHA), as in step 11 of module M00087.
19) (S)-3-Hydroxydodecanoyl-CoA <=> 2-trans-Dodecenoyl-CoA. Reaction R04170 (ECHS1, EHHADH, HADHA), as in step 10 of module M00087.
20) 2-trans-Dodecenoyl-CoA <=> Lauroyl-CoA. Lauroyl-CoA + NADP+ <=> 2-trans-Dodecenoyl-CoA + NADPH + H+ (R03856, EC 1.3.1.38). Catalysed by mitochondrial enoyl-[acyl-carrier protein] reductase / trans-2-enoyl-CoA reductase: MECR.
21) Lauroyl-CoA + Acetyl-CoA <=> 3-Oxotetradecanoyl-CoA. Reaction R03858 (ACAA2, HADHB, ACAA1), as in step 8 of module M00087.
22) 3-Oxotetradecanoyl-CoA <=> (S)-3-Hydroxytetradecanoyl-CoA. Reaction R04739 (HADH, EHHADH, HADHA), as in step 7 of module M00087.
23) (S)-3-Hydroxytetradecanoyl-CoA <=> trans-Tetradec-2-enoyl-CoA. Reaction R04740 (ECHS1, EHHADH, HADHA), as in step 6 of module M00087.
24) trans-Tetradec-2-enoyl-CoA <=> Tetradecanoyl-CoA. Tetradecanoyl-CoA + NADP+ <=> trans-Tetradec-2-enoyl-CoA + NADPH + H+ (R03989, EC 1.3.1.38). Catalysed by mitochondrial enoyl-[acyl-carrier protein] reductase / trans-2-enoyl-CoA reductase: MECR.
25) Tetradecanoyl-CoA + Acetyl-CoA <=> 3-Oxopalmitoyl-CoA. Reaction R03991 (ACAA2, HADHB, ACAA1), as in step 4 of module M00087.
26) 3-Oxopalmitoyl-CoA <=> (S)-3-Hydroxyhexadecanoyl-CoA. Reaction R04737 (HADH, EHHADH, HADHA), as in step 3 of module M00087.
27) (S)-3-Hydroxyhexadecanoyl-CoA <=> trans-Hexadec-2-enoyl-CoA. Reaction R04738 (ECHS1, EHHADH, HADHA), as in step 2 of module M00087.
28) trans-Hexadec-2-enoyl-CoA <=> Palmitoyl-CoA. Palmitoyl-CoA + NADP+ <=> trans-Hexadec-2-enoyl-CoA + NADPH + H+ (R01278, EC 1.3.1.38). Catalysed by mitochondrial enoyl-[acyl-carrier protein] reductase / trans-2-enoyl-CoA reductase: MECR.

## N-glycan precursor biosynthesis (module M00055, complete in this genome)
1) Dolichyl phosphate <=> N-Acetyl-D-glucosaminyldiphosphodolichol. UDP-N-acetyl-alpha-D-glucosamine + Dolichyl phosphate <=> UMP + N-Acetyl-D-glucosaminyldiphosphodolichol (R05969, EC 2.7.8.15). Catalysed by UDP-N-acetylglucosamine--dolichyl-phosphate N-acetylglucosaminephosphotransferase: DPAGT1 (103809442).
2) N-Acetyl-D-glucosaminyldiphosphodolichol <=> N,N'-Chitobiosyldiphosphodolichol. UDP-N-acetyl-D-glucosamine + N-Acetyl-D-glucosaminyldiphosphodolichol <=> UDP + N,N'-Chitobiosyldiphosphodolichol (R05970, EC 2.4.1.141). Catalysed by beta-1,4-N-acetylglucosaminyltransferase: 103803640; beta-1,4-N-acetylglucosaminyltransferase: ALG14 (103807271).
3) N,N'-Chitobiosyldiphosphodolichol <=> (GlcNAc)2 (Man)1 (PP-Dol)1. GDP-D-mannose + N,N'-Chitobiosyldiphosphodolichol <=> GDP + G00003 (R05972, EC 2.4.1.142). Catalysed by beta-1,4-mannosyltransferase: ALG1 (103797576).
4) (GlcNAc)2 (Man)1 (PP-Dol)1 <=> (GlcNAc)2 (Man)2 (PP-Dol)1. GDP-D-mannose + G00003 <=> GDP + G00004 (R05973, EC 2.4.1.132). Catalysed by alpha-1,3/alpha-1,6-mannosyltransferase: ALG2 (103811981).
5) (GlcNAc)2 (Man)2 (PP-Dol)1 <=> (GlcNAc)2 (Man)3 (PP-Dol)1. GDP-D-mannose + G00004 <=> GDP + G00005 (R06238, EC 2.4.1.257). Catalysed by alpha-1,3/alpha-1,6-mannosyltransferase: ALG2.
6) (GlcNAc)2 (Man)3 (PP-Dol)1 <=> (GlcNAc)2 (Man)4 (PP-Dol)1. G00005 + GDP-D-mannose <=> G10526 + GDP (R06127, EC 2.4.1.131). Catalysed by alpha-1,2-mannosyltransferase: ALG11 (103802859).
7) (GlcNAc)2 (Man)4 (PP-Dol)1 <=> (GlcNAc)2 (Man)5 (PP-Dol)1. G10526 + GDP-D-mannose <=> G00006 + GDP (R06128, EC 2.4.1.131). Catalysed by alpha-1,2-mannosyltransferase: ALG11.
8) (GlcNAc)2 (Man)5 (PP-Dol)1 <=> (GlcNAc)2 (Man)6 (PP-Dol)1. Dolichyl phosphate D-mannose + G00006 <=> Dolichyl phosphate + G10595 (R06258, EC 2.4.1.258). Catalysed by alpha-1,3-mannosyltransferase: ALG3 (103805160).
9) (GlcNAc)2 (Man)6 (PP-Dol)1 <=> (GlcNAc)2 (Man)7 (PP-Dol)1. Dolichyl phosphate D-mannose + G10595 <=> Dolichyl phosphate + G10596 (R06259, EC 2.4.1.259). Catalysed by alpha-1,2-mannosyltransferase: ALG9 (103803959).
10) (GlcNAc)2 (Man)7 (PP-Dol)1 <=> (GlcNAc)2 (Man)8 (PP-Dol)1. Dolichyl phosphate D-mannose + G10596 <=> Dolichyl phosphate + G10597 (R06260, EC 2.4.1.260). Catalysed by alpha-1,6-mannosyltransferase: ALG12 (103798737).
11) (GlcNAc)2 (Man)8 (PP-Dol)1 <=> (GlcNAc)2 (Man)9 (PP-Dol)1. Dolichyl phosphate D-mannose + G10597 <=> Dolichyl phosphate + G00007 (R06261, EC 2.4.1.261). Catalysed by alpha-1,2-mannosyltransferase: ALG9.
12) From the substrate of step 1: Dolichyl phosphate <=> Dolichyl beta-D-glucosyl phosphate. UDP-glucose + Dolichyl phosphate <=> UDP + Dolichyl beta-D-glucosyl phosphate (R01005, EC 2.4.1.117). Catalysed by dolichyl-phosphate beta-glucosyltransferase: ALG5 (103809426).
13) Dolichyl beta-D-glucosyl phosphate + (GlcNAc)2 (Man)9 (PP-Dol)1 <=> (Glc)1 (GlcNAc)2 (Man)9 (PP-Dol)1. Dolichyl D-glucosyl phosphate + G00007 <=> Dolichyl phosphate + G10598 (R06262, EC 2.4.1.267). Catalysed by alpha-1,3-glucosyltransferase: ALG6 (103802397).
14) (Glc)1 (GlcNAc)2 (Man)9 (PP-Dol)1 <=> (Glc)2 (GlcNAc)2 (Man)9 (PP-Dol)1. Dolichyl D-glucosyl phosphate + G10598 <=> Dolichyl phosphate + G10599 (R06263, EC 2.4.1.265). Catalysed by alpha-1,3-glucosyltransferase: ALG8 (103798806).
15) (Glc)2 (GlcNAc)2 (Man)9 (PP-Dol)1 <=> (Glc)3 (GlcNAc)2 (Man)9 (PP-Dol)1. Dolichyl D-glucosyl phosphate + G10599 <=> Dolichyl phosphate + G00008 (R06264, EC 2.4.1.256). Catalysed by alpha-1,2-glucosyltransferase: 103807378.

## Pentose phosphate pathway (Pentose phosphate cycle) (module M00004, complete in this genome)
1) beta-D-Glucose 6-phosphate <=> D-Glucono-1,5-lactone 6-phosphate. beta-D-Glucose 6-phosphate + NADP+ <=> D-Glucono-1,5-lactone 6-phosphate + NADPH + H+ (R02736, EC 1.1.1.363, 1.1.1.49). Catalysed by hexose-6-phosphate dehydrogenase: 103808221.
2) D-Glucono-1,5-lactone 6-phosphate <=> 6-Phospho-D-gluconate. D-Glucono-1,5-lactone 6-phosphate + H2O <=> 6-Phospho-D-gluconate (R02035, EC 3.1.1.31). Catalysed by hexose-6-phosphate dehydrogenase: 103808221.
3) 6-Phospho-D-gluconate <=> D-Ribulose 5-phosphate. 6-Phospho-D-gluconate + NADP+ <=> D-Ribulose 5-phosphate + CO2 + NADPH + H+ (R01528, EC 1.1.1.44). Catalysed by 6-phosphogluconate dehydrogenase: PGD (103808104). Alternatively: 6-Phospho-D-gluconate + NAD+ <=> D-Ribulose 5-phosphate + CO2 + NADH + H+ (R10221, EC 1.1.1.343). Catalysed by 6-phosphogluconate dehydrogenase: PGD.
4) D-Ribulose 5-phosphate <=> D-Xylulose 5-phosphate (R01529, EC 5.1.3.1). Catalysed by ribulose-phosphate 3-epimerase: 103802521.
5) From the product of step 3: D-Ribulose 5-phosphate <=> D-Ribose 5-phosphate. D-Ribose 5-phosphate <=> D-Ribulose 5-phosphate (R01056, EC 5.3.1.6). Catalysed by ribose 5-phosphate isomerase A: RPIA (103809240).
6) D-Ribose 5-phosphate + D-Xylulose 5-phosphate <=> Sedoheptulose 7-phosphate + D-Glyceraldehyde 3-phosphate. Sedoheptulose 7-phosphate + D-Glyceraldehyde 3-phosphate <=> D-Ribose 5-phosphate + D-Xylulose 5-phosphate (R01641, EC 2.2.1.1). Catalysed by transketolase: 103808453.
7) Sedoheptulose 7-phosphate + D-Glyceraldehyde 3-phosphate <=> D-Erythrose 4-phosphate + D-Fructose 6-phosphate (R08575, EC 2.2.1.2). Catalysed by transaldolase: TALDO1 (103797194).
8) D-Erythrose 4-phosphate + D-Xylulose 5-phosphate <=> D-Fructose 6-phosphate + D-Glyceraldehyde 3-phosphate. D-Fructose 6-phosphate + D-Glyceraldehyde 3-phosphate <=> D-Erythrose 4-phosphate + D-Xylulose 5-phosphate (R01067, EC 2.2.1.1). Catalysed by transketolase: 103808453.
9) D-Fructose 6-phosphate <=> alpha-D-Glucose 6-phosphate. alpha-D-Glucose 6-phosphate <=> D-Fructose 6-phosphate (R13199, EC 5.3.1.9). Catalysed by glucose-6-phosphate isomerase: GPI (103806290).
10) alpha-D-Glucose 6-phosphate <=> beta-D-Glucose 6-phosphate (R02739, EC 5.3.1.9). Catalysed by glucose-6-phosphate isomerase: GPI.
